faecalibacterium_taiwanense (brovolia/bacmodel): succinate to cytochrome c oxidase via plastocyanin
Organism: Faecalibacterium taiwanense
7 reactions.

1. fumarate reductase, EC 1.3.5.1
   Fumarate + Menaquinol 8 => Succinate + Menaquinone 8  (cytosol)

2. fumarate reductase complex (i.e. FRD, involved in anaerobic respiration, repressed in aerobic respiration), EC 1.3.5.1
   Succinate + Ubiquinone-8 => Fumarate + Ubiquinol-8  (cytosol)

3. fumarate reductase, EC 1.3.5.1
   Fumarate + 2-Demethylmenaquinol 8 => Succinate + 2-Demethylmenaquinone 8  (cytosol)

4. Succinic dehydrogenase, EC 1.3.5.1
   Succinate + Ubiquinone-6 => Fumarate + Ubiquinol-6  (cytosol)

5. fumarate reductase, EC 1.3.5.1
   Fumarate + Menaquinol6 => Succinate + Menaquinone6  (cytosol)

6. succinate dehydrogenase (menaquinol 7:0 proton), EC 1.3.5.1
   Fumarate [cytosol] + mql7 [extracellular space] <=> Succinate [cytosol] + Menaquinone 7 [extracellular space]

7. succinate dehydrogenase (methylmenaquinol 7: 0proton), EC 1.3.5.1
   Fumarate [cytosol] + methymenaquinol 7 [extracellular space] => Succinate [cytosol] + methylmenaquinone 7 [extracellular space]